One subsystem of AGORA2 Salmonella enterica subsp enterica serovar Muenchen str 08 1125, a genome-scale metabolic model of Salmonella enterica subsp enterica serovar Muenchen str 08 1125, version 2.01: 13 reactions and 20 genes.

1. Alanine Racemase, EC 5.1.1.1
   L-alanine ⇌ D-alanine  (cytosol)
   Genes: 1328334.3.72.peg or 1328334.3.4093.peg

2. D-alanine--D-alanine ligase (EC 6.3.2.4)
   2 D-alanine + ATP → ADP + D-Alanyl-D-alanine + proton + hydrogenphosphate  (cytosol)

3. D-Amino acid dehydrogenase, EC 1.4.99.1
   D-alanine + Flavin adenine dinucleotide oxidized + Water → Flavin adenine dinucleotide reduced + Ammonium + Pyruvate  (cytosol)
   Genes: L098_RS20000

4. N-Acetyl-L-Aspartate Amidohydrolase, EC 3.5.1.15
   N-acetyl-L-aspartate(2-) + Water → Acetate + L-aspartate  (cytosol)
   Genes: L098_RS15245

5. Argininosuccinate Synthase, EC 6.3.4.5
   L-aspartate + ATP + L-citrulline → AMP + N(omega)-(L-Arginino)succinate + proton + Diphosphate  (cytosol)
   Genes: 1328334.3.4937_23.peg

6. Argininosuccinate Lyase, EC 4.3.2.1
   N(omega)-(L-Arginino)succinate ⇌ L-arginine + Fumarate  (cytosol)
   Genes: 1328334.3.225_26.peg or 1328334.3.3201_25.peg

7. Asparagine Synthase (Glutamine-Hydrolysing), EC 6.3.5.4
   L-aspartate + ATP + L-glutamine + Water → AMP + L-asparagine + L-glutamate + proton + Diphosphate  (cytosol)
   Genes: 1328334.3.3938_11.peg

8. L Aspartate ammonia ligase ADP forming
   L-aspartate + ATP + Ammonium ⇌ ADP + L-asparagine + proton + hydrogenphosphate  (cytosol)
   Genes: WP_000442833.1 or L098_RS24805

9. L-Asparagine:hydroxylamine gamma-aspartyltransferase
   L-asparagine + proton + Hydroxylamine ⇌ L-Aspartylhydroxamate + Ammonium  (cytosol)
   Genes: WP_024153851.1

10. L-Asparagine Amidohydrolase / Cyanoamino Acid Metabolism / Nitrogen Metabolism Ec:3.5.1.1 Ec:3.5.1.38
   L-asparagine + Water → L-aspartate + Ammonium  (cytosol)
   Genes: 1328334.3.1305_15.peg or 1328334.3.2554_15.peg or 1328334.3.3134_16.peg

11. asparagine synthetase, EC 6.3.1.1
   L-aspartate + ATP + Ammonium → AMP + L-asparagine + proton + Diphosphate  (cytosol)
   Genes: 1328334.3.359.peg

12. L-aspartase, EC 4.3.1.1
   L-aspartate → Fumarate + Ammonium  (cytosol)
   Genes: WP_000069440.1 or L098_RS10585

13. Aspartate Transaminase, EC 2.6.1.1
   2-Oxoglutarate + L-aspartate ⇌ L-glutamate + Oxaloacetate  (cytosol)
   Genes: 1328334.3.2801.peg or 1328334.3.2846.peg or 1328334.3.4026.peg

Subsystem: Alanine and aspartate metabolism